AGORA2 Capnocytophaga ochracea DSM 7271: Alanine and aspartate metabolism
Organism: Capnocytophaga ochracea DSM 7271
9 reactions and 10 genes.

1. L-alanine dehydrogenase, EC 1.4.1.1
   L-alanine + H2O + NAD+ => H+ + NADH + Ammonium + Pyruvate  (cytosol)
   Genes: 521097.5.1917.peg

2. Alanine Racemase, EC 5.1.1.1
   L-alanine <=> D-alanine  (cytosol)
   Genes: 521097.5.34.peg

3. D-alanine--D-alanine ligase (EC 6.3.2.4)
   2 D-alanine + ATP => ADP + D-Alanyl-D-alanine + H+ + phosphate  (cytosol)

4. Argininosuccinate Lyase, EC 4.3.2.1
   N(omega)-(L-Arginino)succinate <=> L-arginine + Fumarate  (cytosol)
   Genes: 521097.5.1214_25.peg

5. N-Acetyl-L-Aspartate Amidohydrolase, EC 3.5.1.15
   N-acetyl-L-aspartate(2-) + H2O => Acetate + L-aspartate  (cytosol)
   Genes: g.1959.peg.1955

6. asparagine synthetase, EC 6.3.1.1
   L-aspartate + ATP + Ammonium => AMP + L-asparagine + H+ + Diphosphate  (cytosol)
   Genes: 521097.5.1682.peg

7. L-Asparagine Amidohydrolase / Cyanoamino Acid Metabolism / Nitrogen Metabolism Ec:3.5.1.1 Ec:3.5.1.38
   L-asparagine + H2O => L-aspartate + Ammonium  (cytosol)
   Genes: 521097.5.1584_15.peg or 521097.5.256_16.peg

8. L-aspartase, EC 4.3.1.1
   L-aspartate => Fumarate + Ammonium  (cytosol)
   Genes: 521097.5.peg.274 or 521097.5.peg.401

9. Aspartate Transaminase, EC 2.6.1.1
   2-Oxoglutarate + L-aspartate <=> L-glutamate + Oxaloacetate  (cytosol)
   Genes: 521097.5.2027.peg